# Biotin metabolism - Stenotrophomonas sp. MYb57
KEGG pathway stem00780
Organism: Stenotrophomonas sp. MYb57 (Prokaryotes > Bacteria > other Gammaproteobacteria > Stenotrophomonas)
The steps and any description are KEGG's general ones. This genome's genes are matched to them by orthology.
Class: Metabolism > Metabolism of cofactors and vitamins

Biotin biosynthesis, pimeloyl-ACP/CoA => biotin (module M00123, complete in this genome)
Step 1: Pimeloyl-[acyl-carrier protein] => 8-Amino-7-oxononanoate. Pimeloyl-[acyl-carrier protein] + L-Alanine <=> 8-Amino-7-oxononanoate + Acyl-carrier protein + CO2 (R10124, EC 2.3.1.47). Catalysed by 8-amino-7-oxononanoate synthase: bioF (CLM74_20185).
Step 2: New starting compound: Pimeloyl-CoA => 8-Amino-7-oxononanoate. Pimeloyl-CoA + L-Alanine <=> 8-Amino-7-oxononanoate + CoA + CO2 (R03210, EC 2.3.1.47). Catalysed by 8-amino-7-oxononanoate synthase: bioF.
Step 3: 8-Amino-7-oxononanoate => 7,8-Diaminononanoate. S-Adenosyl-L-methionine + 8-Amino-7-oxononanoate <=> S-Adenosyl-4-methylthio-2-oxobutanoate + 7,8-Diaminononanoate (R03231, EC 2.6.1.62). Catalysed by adenosylmethionine---8-amino-7-oxononanoate aminotransferase: CLM74_16370.
Step 4: 7,8-Diaminononanoate => Dethiobiotin. ATP + 7,8-Diaminononanoate + CO2 <=> ADP + Orthophosphate + Dethiobiotin (R03182, EC 6.3.3.3). Catalysed by dethiobiotin synthetase: bioD (CLM74_02510).
Step 5: Dethiobiotin => Biotin. Dethiobiotin + Sulfur donor + 2 S-Adenosyl-L-methionine + 2 e- + 2 H+ <=> Biotin + 2 L-Methionine + 2 5'-Deoxyadenosine (R01078, EC 2.8.1.6). Catalysed by biotin synthase: bioB (CLM74_20180).

Pimeloyl-ACP biosynthesis, BioC-BioH pathway, malonyl-ACP => pimeloyl-ACP (module M00572, partly present)
Step 1: Malonyl-[acyl-carrier protein] => Malonyl-[acp] methyl ester. S-Adenosyl-L-methionine + Malonyl-[acyl-carrier protein] <=> S-Adenosyl-L-homocysteine + Malonyl-[acp] methyl ester (R09543, EC 2.1.1.197). Catalysed by malonyl-CoA O-methyltransferase: bioC (CLM74_20200).
Step 2: Malonyl-[acp] methyl ester => 3-Ketoglutaryl-[acp] methyl ester. Malonyl-[acp] methyl ester + Malonyl-[acyl-carrier protein] <=> 3-Ketoglutaryl-[acp] methyl ester + CO2 + Acyl-carrier protein (R10115, EC 2.3.1.179, 2.3.1.41). Catalysed by 3-oxoacyl-[acyl-carrier-protein] synthase I: CLM74_02450, CLM74_20575; 3-oxoacyl-[acyl-carrier-protein] synthase II: fabF (CLM74_04710), CLM74_20560.
Step 3: 3-Ketoglutaryl-[acp] methyl ester => 3-Hydroxyglutaryl-[acp] methyl ester. 3-Ketoglutaryl-[acp] methyl ester + NADPH + H+ <=> 3-Hydroxyglutaryl-[acp] methyl ester + NADP+ (R10116, EC 1.1.1.100). Catalysed by 3-oxoacyl-[acyl-carrier protein] reductase: fabG (CLM74_04700), CLM74_05655, CLM74_11905, CLM74_16275, CLM74_16335, CLM74_20195, CLM74_20565.
Step 4: 3-Hydroxyglutaryl-[acp] methyl ester => Enoylglutaryl-[acp] methyl ester. 3-Hydroxyglutaryl-[acp] methyl ester <=> Enoylglutaryl-[acp] methyl ester + H2O (R10117, EC 4.2.1.59). Catalysed by 3-hydroxyacyl-[acyl-carrier-protein] dehydratase: fabZ (CLM74_07185).
Step 5: Enoylglutaryl-[acp] methyl ester => Glutaryl-[acp] methyl ester. Reaction R10118. No gene is listed for this step.
Step 6: Glutaryl-[acp] methyl ester => 3-Ketopimeloyl-[acp] methyl ester. Glutaryl-[acp] methyl ester + Malonyl-[acyl-carrier protein] <=> 3-Ketopimeloyl-[acp] methyl ester + CO2 + Acyl-carrier protein (R10119, EC 2.3.1.179, 2.3.1.41). Catalysed by 3-oxoacyl-[acyl-carrier-protein] synthase I: CLM74_02450, CLM74_20575; 3-oxoacyl-[acyl-carrier-protein] synthase II: fabF, CLM74_20560.
Step 7: 3-Ketopimeloyl-[acp] methyl ester => 3-Hydroxypimeloyl-[acp] methyl ester. 3-Ketopimeloyl-[acp] methyl ester + NADPH + H+ <=> 3-Hydroxypimeloyl-[acp] methyl ester + NADP+ (R10120, EC 1.1.1.100). Catalysed by 3-oxoacyl-[acyl-carrier protein] reductase: fabG, CLM74_05655, CLM74_11905, CLM74_16275, CLM74_16335, CLM74_20195, CLM74_20565.
Step 8: 3-Hydroxypimeloyl-[acp] methyl ester => Enoylpimeloyl-[acp] methyl ester. 3-Hydroxypimeloyl-[acp] methyl ester <=> Enoylpimeloyl-[acp] methyl ester + H2O (R10121, EC 4.2.1.59). Catalysed by 3-hydroxyacyl-[acyl-carrier-protein] dehydratase: fabZ.
Step 9: Enoylpimeloyl-[acp] methyl ester => Pimeloyl-[acyl-carrier protein] methyl ester. Reaction R10122. No gene is listed for this step.
Step 10: Pimeloyl-[acyl-carrier protein] methyl ester => Pimeloyl-[acyl-carrier protein]. Pimeloyl-[acyl-carrier protein] methyl ester + H2O <=> Pimeloyl-[acyl-carrier protein] + Methanol (R09725, EC 3.1.1.85). Catalysed by pimeloyl-[acyl-carrier protein] methyl ester esterase: bioH (CLM74_20190).

Further reactions
* 8-Amino-7-(carboxyamino)nonanoate => Dethiobiotin. 8-Amino-7-(carboxyamino)nonanoate + ATP <=> Dethiobiotin + ADP + Orthophosphate (R12934, EC 6.3.3.3). Catalysed by dethiobiotin synthetase: bioD.
* Biotin => Biotinyl-5'-AMP. ATP + Biotin <=> Diphosphate + Biotinyl-5'-AMP (R01074, EC 6.3.4.15). Catalysed by BirA family transcriptional regulator, biotin operon repressor / biotin---[acetyl-CoA-carboxylase] ligase: CLM74_01270.
* Biotinyl-5'-AMP => Holo-[carboxylase]. Biotinyl-5'-AMP + Apo-[carboxylase] <=> AMP + Holo-[carboxylase] (R05145, EC 6.3.4.15). Catalysed by BirA family transcriptional regulator, biotin operon repressor / biotin---[acetyl-CoA-carboxylase] ligase: CLM74_01270.

Modules complete in this genome
* Biotin biosynthesis, pimeloyl-ACP/CoA => biotin (M00123)
